Cardiolipin Biosynthesis CL(14:1(11Z)/14:1(11Z)/16:1(9Z)/18:0) (SMP0008568, PW009426)

Organism: Saccharomyces cerevisiae
Category: Metabolic

Summary:
The biosynthesis of cardiolipin (CL) begins in the endoplasmic reticulum. Glycerone phosphate interacts with an NADPH resulting in the release of NADP and glycerol 3-phosphate. Glycerol 3-phosphate reacts with glycerol-3-phosphate O-acyltransferase resulting in the release of 1-acyl-sn-glycerol 3-phosphate (lysophosphatidic acid or LysoPA). The resulting compound reacts with an acyl-CoA via lysophosphatidate acyltransferase, resulting in the release of a phosphatidic acid (PA or 1,2-diacyl-sn-glycerol 3-phosphate). Phosphatidic acid is transported to the mitochondrial outer membrane. Once in, it gets transported into the mitochondrial inner membrane. The phosphatidic acid reacts with cytidine triphosphate through a phosphatidate cytidyltransferase resulting in the release of a CDP-diacylglycerol (CDP-DG). The resulting compound reacts with a glycerol 3-phosphate through a CDP-diacylglycerol-glycerol-3-phosphate 3-phosphatidyltransferase resulting in the release of cytidine monophosphate and phosphatidylglycerophosphate (PGP). PGP reacts with phosphatidylglycerophosphatase GEP4 resulting in the release of phosphatidylglycerol (PG). PG reacts with a CDP-DG through a cardiolipin synthase resulting in the release of CL and cytidine monophosphate. Cardiolipin remodelling begins with the removal of an acyl chain to form 1-monolysocardiolipin (1-MLCL) via the lipase Cld1p. This is followed by the enzyme Taz1p transferring an acyl chain from a phospholipid (e.g. phosphatidylcholine) to reform cardiolipin.

Reactions:
1. Hydrogen Ion + Glycerone phosphate + NADPH => NADP + Glycerol 3-phosphate
2. (2E)-Hexadecenoyl-CoA + Glycerol 3-phosphate => Coenzyme A + 1-palmitoylglycerol 3-phosphate; enzyme: Glycerol-3-phosphate O-acyltransferase (GPT2, SCT1)
3. Palmityl-CoA + 1-palmitoylglycerol 3-phosphate => Coenzyme A + PA(14:1(11Z)/14:1(11Z)); enzyme: oleoyl-CoA: lysophosphatidate acyltransferase (LOA1, ALE1, TGL4, SLC1, TGL5)
4. Transport: PA(14:1(11Z)/14:1(11Z)) [Mitochondrial Outer Membrane] => PA(14:1(11Z)/14:1(11Z)) [Inner Membrane]; transporter: Ups1/Mdm35p heterodimer (UPS1, MDM35)
5. Transport: PA(14:1(11Z)/14:1(11Z)) [Endoplasmic Reticulum] => PA(14:1(11Z)/14:1(11Z)) [Mitochondrial Outer Membrane]; transporter: ERMES COMPLEX (MMM1, MDM12, MDM10, MDM34)
6. Cytidine triphosphate + PA(14:1(11Z)/14:1(11Z)) + Hydrogen Ion => Pyrophosphate + CDP-DG(14:1(11Z)/14:1(11Z)); enzyme: Phosphatidate cytidylyltransferase (CDS1, TAM41); EC 2.7.7.41
7. CDP-DG(14:1(11Z)/14:1(11Z)) + Glycerol 3-phosphate => Cytidine monophosphate + PGP(16:0/16:0) + Hydrogen Ion; enzyme: CDP-diacylglycerol--glycerol-3-phosphate 3-phosphatidyltransferase (PGS1); EC 2.7.8.5
8. Water + PGP(16:0/16:0) => PG(16:0/16:0) + Phosphate; enzyme: Phosphatidylglycerophosphatase GEP4, mitochondrial (GEP4); EC 3.1.3.27
9. PG(16:0/16:0) + CDP-DG(16:1(9Z)/18:0) => Cytidine monophosphate + Hydrogen Ion + CL(14:1(11Z)/14:1(11Z)/16:1(9Z)/18:0); enzyme: Cardiolipin synthase (CMP-forming) (CRD1); EC 2.7.8.41
10. CL(14:1(11Z)/14:1(11Z)/16:1(9Z)/18:0) => CL(14:1(11Z)/14:1(11Z)/16:1(9Z)/18:0) (the change is not specified)
11. CL(14:1(11Z)/14:1(11Z)/16:1(9Z)/18:0) => 1-MLCL(0:0/16:0/16:0/16:0); enzyme: lipase Cldp1 (CENPK1137D_3078)
12. 1-MLCL(0:0/16:0/16:0/16:0) => 2-MLCL(16:0/16:0/16:0/0:0)
13. 2-MLCL(16:0/16:0/16:0/0:0) => 2-MLCL(16:0/16:0/16:0/0:0) (the change is not specified)
14. 2-MLCL(16:0/16:0/16:0/0:0) => CL(14:1(11Z)/14:1(11Z)/16:1(9Z)/18:0); enzyme: transacylase Taz1p (CENPK1137D_1833)

Proteins:
Glycerol-3-phosphate O-acyltransferase 2 (GPT2, P36148); Glycerol-3-phosphate O-acyltransferase 1 (SCT1, P32784); acyl-CoA:lyso-phospholipid acyltransferase (ALE1, Q08548); Probable 1-acyl-sn-glycerol-3-phosphate acyltransferase (SLC1, P33333); Lipase 4 (TGL4, P36165); Lysophosphatidic acid:oleoyl-CoA acyltransferase 1 (LOA1, Q06508); Lipase 5 (TGL5, Q12043); CDP-diacylglycerol--glycerol-3-phosphate 3-phosphatidyltransferase (PGS1, P25578); Phosphatidate cytidylyltransferase, mitochondrial (TAM41, P53230); Phosphatidylglycerophosphatase GEP4, mitochondrial (GEP4, P38812); Protein UPS1, mitochondrial (UPS1, Q05776); Mitochondrial distribution and morphology protein 34 (MDM34, P53083); Phosphatidate cytidylyltransferase (CDS1, P38221); Mitochondrial distribution and morphology protein 35 (MDM35, O60200); Maintenance of mitochondrial morphology protein 1 (MMM1, P41800); Mitochondrial distribution and morphology protein 10 (MDM10, P18409); Mitochondrial distribution and morphology protein 12 (MDM12, Q92328); Cardiolipin synthase (CMP-forming) (CRD1, Q07560); lipase Cldp1 (CENPK1137D_3078, N1P9W4); transacylase Taz1p (CENPK1137D_1833, N1NWI7)

Metabolites:
(2E)-Hexadecenoyl-CoA; 1-MLCL(0:0/16:0/16:0/16:0); 1-palmitoylglycerol 3-phosphate; 2-MLCL(16:0/16:0/16:0/0:0); CDP-DG(14:1(11Z)/14:1(11Z)); CDP-DG(16:1(9Z)/18:0); CL(14:1(11Z)/14:1(11Z)/16:1(9Z)/18:0); Coenzyme A; Cytidine monophosphate; Cytidine triphosphate; Glycerol 3-phosphate; Glycerone phosphate; Hydrogen Ion; NADP; NADPH; PA(14:1(11Z)/14:1(11Z)); PG(16:0/16:0); PGP(16:0/16:0); Palmityl-CoA; Phosphate; Pyrophosphate; Water